A KEGG organism pathway
Organism: Weissella coleopterorum (Prokaryotes > Bacteria > Bacilli > Weissella) (part 2 of 2)
The steps and any description are KEGG's general ones. This genome's genes are matched to them by orthology.

## Further reactions
Pyridoxine <=> Pyridoxine phosphate. ATP + Pyridoxine <=> ADP + Pyridoxine phosphate (R01909, EC 2.7.1.35). Catalysed by pyridoxine kinase: G7084_04885.
Ammonia <=> Carbamoyl phosphate. ATP + Ammonia + HCO3- <=> ADP + Carbamoyl phosphate + H2O (R00150, EC 2.7.2.2). Catalysed by carbamate kinase: arcC (G7084_00655).
(S)-Lactate <=> (R)-Lactate (R01450, EC 5.1.2.1). Catalysed by lactate racemase: larA (G7084_07440).
Acetyl phosphate <=> Acetate. Acetyl phosphate + H2O <=> Acetate + Orthophosphate (R00317, EC 3.6.1.7). Catalysed by acylphosphatase: G7084_01020.
Pyruvate <=> Acetyl-CoA. Pyruvate + CoA + NAD+ <=> Acetyl-CoA + CO2 + NADH + H+ (R00209, EC 1.2.1.104). Catalysed by pyruvate dehydrogenase E1 component subunit alpha: G7084_05505; pyruvate dehydrogenase E1 component subunit beta: G7084_05500; dihydrolipoyl dehydrogenase: lpdA.
Pyruvate <=> (R)-Lactate. (R)-Lactate + NAD+ <=> Pyruvate + NADH + H+ (R00704, EC 1.1.1.28). Catalysed by D-lactate dehydrogenase: G7084_02035.
D-Alanine <=> D-Alanyl-D-alanine. ATP + 2 D-Alanine <=> ADP + Orthophosphate + D-Alanyl-D-alanine (R01150, EC 6.3.2.4). Catalysed by D-alanine-D-alanine ligase: G7084_07545.
D-Alanine <=> O-D-Alanyl-poly(ribitol phosphate). ATP + D-Alanine + Poly(ribitol phosphate) <=> AMP + Diphosphate + O-D-Alanyl-poly(ribitol phosphate) (R02718, EC 6.1.1.13). Catalysed by D-alanine--poly(phosphoribitol) ligase subunit 1: dltA (G7084_05180); D-alanine--poly(phosphoribitol) ligase subunit 2: dltC (G7084_05170).
Phosphoenolpyruvate <=> Pyruvate. Nucleoside triphosphate + Pyruvate <=> NDP + Phosphoenolpyruvate (R02320, EC 2.7.1.40). Catalysed by pyruvate kinase: pyk.
2-Oxoglutarate <=> Succinyl-CoA. 2-Oxoglutarate + CoA + NAD+ <=> Succinyl-CoA + CO2 + NADH + H+ (R08549, EC 1.2.1.105). Catalysed by dihydrolipoyl dehydrogenase: lpdA.
(S)-3-Hydroxyisobutyrate <=> (S)-Methylmalonate semialdehyde. (S)-3-Hydroxyisobutyrate + NAD+ <=> (S)-Methylmalonate semialdehyde + NADH + H+ (R05066, EC 1.1.1.31). Catalysed by 3-hydroxyisobutyrate dehydrogenase: G7084_03145.
GTP <=> Guanosine 3'-diphosphate 5'-triphosphate. ATP + GTP <=> AMP + Guanosine 3'-diphosphate 5'-triphosphate (R00429, EC 2.7.6.5). Catalysed by GTP diphosphokinase / guanosine-3',5'-bis(diphosphate) 3'-diphosphatase: G7084_05580; GTP pyrophosphokinase: G7084_03290.
Guanosine 3'-diphosphate 5'-triphosphate <=> Guanosine 3',5'-bis(diphosphate). Guanosine 3'-diphosphate 5'-triphosphate + H2O <=> Guanosine 3',5'-bis(diphosphate) + Orthophosphate (R03409, EC 3.6.1.11, 3.6.1.40). Catalysed by exopolyphosphatase / guanosine-5'-triphosphate,3'-diphosphate pyrophosphatase: G7084_02360.
Guanosine 3',5'-bis(diphosphate) <=> GDP. Guanosine 3',5'-bis(diphosphate) + H2O <=> GDP + Diphosphate (R00336, EC 3.1.7.2). Catalysed by GTP diphosphokinase / guanosine-3',5'-bis(diphosphate) 3'-diphosphatase: G7084_05580.
GDP <=> GTP. GTP + Pyruvate <=> GDP + Phosphoenolpyruvate (R00430, EC 2.7.1.40). Catalysed by pyruvate kinase: pyk.
Guanine <=> GMP. GMP + Diphosphate <=> Guanine + 5-Phospho-alpha-D-ribose 1-diphosphate (R01229, EC 2.4.2.22, 2.4.2.8). Catalysed by hypoxanthine phosphoribosyltransferase: hpt (G7084_00345), hpt (G7084_07215); xanthine phosphoribosyltransferase: G7084_07940.
Xanthine <=> Xanthosine 5'-phosphate. Xanthosine 5'-phosphate + Diphosphate <=> Xanthine + 5-Phospho-alpha-D-ribose 1-diphosphate (R02142, EC 2.4.2.22, 2.4.2.8). Catalysed by hypoxanthine phosphoribosyltransferase: hpt; xanthine phosphoribosyltransferase: G7084_07940.
dGTP <=> dGMP. dGTP + H2O <=> dGMP + Diphosphate (R01855, EC 3.6.1.-). Catalysed by XTP/dITP diphosphohydrolase: G7084_05900.
Dihydrofolate <=> Folate. Dihydrofolate + NAD+ <=> Folate + NADH + H+ (R02235, EC 1.5.1.3). Catalysed by dihydrofolate reductase: G7084_05600.
Folate <=> Tetrahydrofolate. Tetrahydrofolate + 2 NAD+ <=> Folate + 2 NADH + 2 H+ (R00937, EC 1.5.1.3). Catalysed by dihydrofolate reductase: G7084_05600.
Folinic acid <=> 5,10-Methenyltetrahydrofolate. ATP + Folinic acid + H+ <=> ADP + Orthophosphate + 5,10-Methenyltetrahydrofolate (R02301, EC 6.3.3.2). Catalysed by 5-formyltetrahydrofolate cyclo-ligase: G7084_07345.
Tetrahydrofolate <=> 10-Formyltetrahydrofolate. L-Methionyl-tRNA + 10-Formyltetrahydrofolate <=> Tetrahydrofolate + N-Formylmethionyl-tRNA (R03940, EC 2.1.2.9). Catalysed by methionyl-tRNA formyltransferase: G7084_04535.
Folate <=> Tetrahydrofolate. Tetrahydrofolate + 2 NADP+ <=> Folate + 2 NADPH + 2 H+ (R00940, EC 1.5.1.3). Catalysed by dihydrofolate reductase: G7084_05600.
Dihydrofolate <=> Folate. Dihydrofolate + NADP+ <=> Folate + NADPH + H+ (R02236, EC 1.5.1.3). Catalysed by dihydrofolate reductase: G7084_05600.
AMP <=> Adenine. AMP + Diphosphate <=> Adenine + 5-Phospho-alpha-D-ribose 1-diphosphate (R00190, EC 2.4.2.7). Catalysed by adenine phosphoribosyltransferase: G7084_05975.
dATP <=> dADP. dATP + Pyruvate <=> dADP + Phosphoenolpyruvate (R01138, EC 2.7.1.40). Catalysed by pyruvate kinase: pyk.
dADP <=> dAMP. ATP + dAMP <=> ADP + dADP (R01547, EC 2.7.4.3). Catalysed by adenylate kinase: G7084_02175.
1-(5'-Phosphoribosyl)-5-amino-4-imidazolecarboxamide <=> 5-Amino-4-imidazolecarboxyamide. 1-(5'-Phosphoribosyl)-5-amino-4-imidazolecarboxamide + Diphosphate <=> 5-Amino-4-imidazolecarboxyamide + 5-Phospho-alpha-D-ribose 1-diphosphate (R04378, EC 2.4.2.7). Catalysed by adenine phosphoribosyltransferase: G7084_05975.
IMP <=> Hypoxanthine. IMP + Diphosphate <=> Hypoxanthine + 5-Phospho-alpha-D-ribose 1-diphosphate (R01132, EC 2.4.2.8). Catalysed by hypoxanthine phosphoribosyltransferase: hpt.
IMP <=> GMP. IMP + Ammonia + NADP+ <=> GMP + NADPH + H+ (R01134, EC 1.7.1.7). Catalysed by GMP reductase: G7084_04825.
Dimethylallyl diphosphate <=> tRNA containing 6-isopentenyladenosine. Dimethylallyl diphosphate + tRNA adenine <=> Diphosphate + tRNA containing 6-isopentenyladenosine (R01122, EC 2.5.1.75). Catalysed by tRNA dimethylallyltransferase: miaA (G7084_07310).
alpha-D-Glucose <=> D-Fructose (R00878, EC 5.3.1.5). Catalysed by xylose isomerase: xylA (G7084_07590).
D-Fructose 1-phosphate <=> Glycerone phosphate. D-Fructose 1-phosphate <=> Glycerone phosphate + D-Glyceraldehyde (R02568, EC 4.1.2.13). Catalysed by fructose-bisphosphate aldolase, class II: fba.
D-Mannose <=> D-Mannose 6-phosphate. Protein N(pi)-phospho-L-histidine + D-Mannose <=> Protein histidine + D-Mannose 6-phosphate (R02630, EC 2.7.1.191). Catalysed by mannose PTS system EIIAB component: manX (G7084_02975); mannose PTS system EIIC component: G7084_02980; mannose PTS system EIID component: G7084_02985.
beta-D-Glucose <=> beta-D-Glucose 6-phosphate. ATP + beta-D-Glucose <=> ADP + beta-D-Glucose 6-phosphate (R01600, EC 2.7.1.2). Catalysed by glucokinase: G7084_07335.
Uracil <=> Cytosine. Cytosine + H2O <=> Uracil + Ammonia (R00974, EC 3.5.4.1). Catalysed by cytosine/creatinine deaminase: codA (G7084_06885).
Cytidine <=> Cytosine. Cytidine + Orthophosphate <=> Cytosine + alpha-D-Ribose 1-phosphate (R02296, EC 2.4.2.2). Catalysed by pyrimidine-nucleoside phosphorylase: G7084_07985.
CMP <=> Cytidine. ATP + Cytidine <=> ADP + CMP (R00513, EC 2.7.1.48). Catalysed by uridine kinase: udk (G7084_05310).
CMP <=> Cytidine. UTP + Cytidine <=> UDP + CMP (R00516). Catalysed by uridine kinase: udk.
CMP <=> Cytidine. GTP + Cytidine <=> GDP + CMP (R00517, EC 2.7.1.48). Catalysed by uridine kinase: udk.
CMP <=> Cytidine. dATP + Cytidine <=> dADP + CMP (R01548). Catalysed by uridine kinase: udk.
CMP <=> Cytidine. dGTP + Cytidine <=> dGDP + CMP (R02091). Catalysed by uridine kinase: udk.
CMP <=> Cytidine. dCTP + Cytidine <=> dCDP + CMP (R02371). Catalysed by uridine kinase: udk.
CMP <=> Cytidine. dUTP + Cytidine <=> dUDP + CMP (R02372). Catalysed by uridine kinase: udk.
CDP <=> CMP. ATP + CMP <=> ADP + CDP (R00512, EC 2.7.4.25). Catalysed by CMP/dCMP kinase: G7084_05540.
dUDP <=> dUMP. ATP + dUMP <=> ADP + dUDP (R02098, EC 2.7.4.9). Catalysed by dTMP kinase: G7084_07875.
dUMP <=> dCMP. dCMP + H2O <=> dUMP + Ammonia (R01663, EC 3.5.4.12). Catalysed by dCMP deaminase: G7084_00705.
L-Serine <=> 5,10-Methylenetetrahydromethanopterin. L-Serine + 5,6,7,8-Tetrahydromethanopterin <=> 5,10-Methylenetetrahydromethanopterin + Glycine + H2O (R09099, EC 2.1.2.1). Catalysed by glycine hydroxymethyltransferase: G7084_01965.
Hydroxyproline <=> L-1-Pyrroline-3-hydroxy-5-carboxylate. Hydroxyproline + NAD+ <=> L-1-Pyrroline-3-hydroxy-5-carboxylate + NADH + H+ (R03291, EC 1.5.1.2). Catalysed by pyrroline-5-carboxylate reductase: G7084_02510.
Hydroxyproline <=> L-1-Pyrroline-3-hydroxy-5-carboxylate. Hydroxyproline + NADP+ <=> L-1-Pyrroline-3-hydroxy-5-carboxylate + NADPH + H+ (R03293, EC 1.5.1.2). Catalysed by pyrroline-5-carboxylate reductase: G7084_02510.
alpha-D-Ribose 1-phosphate <=> D-Ribose 5-phosphate (R01057, EC 5.4.2.2, 5.4.2.7). Catalysed by phosphoglucomutase: G7084_04585; phosphopentomutase: G7084_07990.
UMP <=> Uracil. UMP + Diphosphate <=> Uracil + 5-Phospho-alpha-D-ribose 1-diphosphate (R00966, EC 2.4.2.9). Catalysed by uracil phosphoribosyltransferase: upp (G7084_01970); pyrimidine operon attenuation protein / uracil phosphoribosyltransferase: pyrR (G7084_05670).
UMP <=> Uridine. UTP + Uridine <=> UDP + UMP (R00967). Catalysed by uridine kinase: udk.
UMP <=> Uridine. GTP + Uridine <=> GDP + UMP (R00968, EC 2.7.1.48). Catalysed by uridine kinase: udk.
UMP <=> Uridine. ITP + Uridine <=> IDP + UMP (R00970). Catalysed by uridine kinase: udk.
UMP <=> Uridine. dGTP + Uridine <=> dGDP + UMP (R01880). Catalysed by uridine kinase: udk.
UMP <=> Uridine. dTTP + Uridine <=> dTDP + UMP (R02097). Catalysed by uridine kinase: udk.
UMP <=> Uridine. dCTP + Uridine <=> dCDP + UMP (R02327). Catalysed by uridine kinase: udk.
UMP <=> Uridine. dUTP + Uridine <=> dUDP + UMP (R02332). Catalysed by uridine kinase: udk.
Thiamin diphosphate <=> Thiamin monophosphate. Thiamin diphosphate + H2O <=> Thiamin monophosphate + Orthophosphate (R00615, EC 3.6.1.-). Catalysed by ribosome biogenesis GTPase / thiamine phosphate phosphatase: rsgA.
Thiamin diphosphate <=> Thiamin triphosphate. Thiamin diphosphate + ADP <=> Thiamin triphosphate + AMP (R11319, EC 2.7.4.3). Catalysed by adenylate kinase: G7084_02175.
Inositol 1-phosphate <=> myo-Inositol. Inositol 1-phosphate + H2O <=> myo-Inositol + Orthophosphate (R01185, EC 3.1.3.25). Catalysed by myo-inositol-1(or 4)-monophosphatase: G7084_04765.
Menaquinone <=> Menaquinol. Menaquinone + H+ + NADH <=> Menaquinol + NAD+ (R02964, EC 1.6.5.2). Catalysed by NAD(P)H dehydrogenase (quinone): G7084_02690.
meso-2,6-Diaminoheptanedioate <=> UDP-N-acetylmuramoyl-L-alanyl-gamma-D-glutamyl-meso-2,6-diaminopimelate. ATP + UDP-N-acetylmuramoyl-L-alanyl-D-glutamate + meso-2,6-Diaminoheptanedioate <=> ADP + Orthophosphate + UDP-N-acetylmuramoyl-L-alanyl-gamma-D-glutamyl-meso-2,6-diaminopimelate (R02788, EC 6.3.2.13). Catalysed by UDP-N-acetylmuramoyl-L-alanyl-D-glutamate--2,6-diaminopimelate ligase: murE (G7084_04605).
UDP-N-acetylmuramoyl-L-alanyl-gamma-D-glutamyl-meso-2,6-diaminopimelate <=> UDP-N-acetylmuramoyl-L-alanyl-D-glutamyl-6-carboxy-L-lysyl-D-alanyl-D-alanine. ATP + UDP-N-acetylmuramoyl-L-alanyl-gamma-D-glutamyl-meso-2,6-diaminopimelate + D-Alanyl-D-alanine <=> ADP + Orthophosphate + UDP-N-acetylmuramoyl-L-alanyl-D-glutamyl-6-carboxy-L-lysyl-D-alanyl-D-alanine (R04617, EC 6.3.2.10). Catalysed by UDP-N-acetylmuramoyl-tripeptide--D-alanyl-D-alanine ligase: G7084_02490.
UDP-N-acetylmuramoyl-L-alanyl-D-glutamyl-6-carboxy-L-lysyl-D-alanyl-D-alanine <=> Undecaprenyl-diphospho-N-acetylmuramoyl-L-alanyl-D-glutamyl-meso-2,6-diaminopimeloyl-D-alanyl-D-alanine. UDP-N-acetylmuramoyl-L-alanyl-D-glutamyl-6-carboxy-L-lysyl-D-alanyl-D-alanine + di-trans,poly-cis-Undecaprenyl phosphate <=> UMP + Undecaprenyl-diphospho-N-acetylmuramoyl-L-alanyl-D-glutamyl-meso-2,6-diaminopimeloyl-D-alanyl-D-alanine (R05630, EC 2.7.8.13). Catalysed by phospho-N-acetylmuramoyl-pentapeptide-transferase: G7084_03930.
Undecaprenyl-diphospho-N-acetylmuramoyl-L-alanyl-D-glutamyl-meso-2,6-diaminopimeloyl-D-alanyl-D-alanine <=> Undecaprenyl-diphospho-N-acetylmuramoyl-(N-acetylglucosamine)-L-alanyl-D-glutamyl-meso-2,6-diaminopimeloyl-D-alanyl-D-alanine. Undecaprenyl-diphospho-N-acetylmuramoyl-L-alanyl-D-glutamyl-meso-2,6-diaminopimeloyl-D-alanyl-D-alanine + UDP-N-acetyl-alpha-D-glucosamine <=> Undecaprenyl-diphospho-N-acetylmuramoyl-(N-acetylglucosamine)-L-alanyl-D-glutamyl-meso-2,6-diaminopimeloyl-D-alanyl-D-alanine + UDP (R05032, EC 2.4.1.227). Catalysed by UDP-N-acetylglucosamine--N-acetylmuramyl-(pentapeptide) pyrophosphoryl-undecaprenol N-acetylglucosamine transferase: murG (G7084_03940).
L-Arabinose <=> L-Ribulose (R01761, EC 5.3.1.4). Catalysed by L-arabinose isomerase: araA (G7084_03130).
Nicotinate D-ribonucleotide <=> Nicotinate. Nicotinate D-ribonucleotide + Diphosphate + ADP + Orthophosphate <=> Nicotinate + 5-Phospho-alpha-D-ribose 1-diphosphate + ATP + H2O + H+ (R01724, EC 6.3.4.21). Catalysed by nicotinate phosphoribosyltransferase: G7084_01635.
NAD+ <=> NADP+. ATP + NAD+ <=> ADP + NADP+ (R00104, EC 2.7.1.23). Catalysed by NAD+ kinase: G7084_03295.
dGDP <=> dGTP. dGTP + Pyruvate <=> dGDP + Phosphoenolpyruvate (R01858, EC 2.7.1.40). Catalysed by pyruvate kinase: pyk.
dGDP <=> dGMP. ATP + dGMP <=> ADP + dGDP (R02090, EC 2.7.4.8). Catalysed by guanylate kinase: G7084_02595, gmk.
dCDP <=> dCMP. ATP + dCMP <=> ADP + dCDP (R01665, EC 2.7.4.25). Catalysed by CMP/dCMP kinase: G7084_05540.
L-Citrulline <=> L-Arginine. L-Arginine + H2O <=> L-Citrulline + Ammonia (R00552, EC 3.5.3.6). Catalysed by arginine deiminase: arcA (G7084_00670).
Pyridoxamine phosphate <=> Pyridoxamine. ATP + Pyridoxamine <=> ADP + Pyridoxamine phosphate (R02493, EC 2.7.1.35). Catalysed by pyridoxine kinase: G7084_04885.
D-Gluconic acid <=> 6-Phospho-D-gluconate. ATP + D-Gluconic acid <=> ADP + 6-Phospho-D-gluconate (R01737, EC 2.7.1.12). Catalysed by gluconokinase: gntK (G7084_06060), G7084_07690.
2-Dehydro-3-deoxy-D-gluconate <=> (4S)-4,6-Dihydroxy-2,5-dioxohexanoate. 2-Dehydro-3-deoxy-D-gluconate + NAD+ <=> (4S)-4,6-Dihydroxy-2,5-dioxohexanoate + NADH + H+ (R01542, EC 1.1.1.127). Catalysed by 2-dehydro-3-deoxy-D-gluconate 5-dehydrogenase: kduD (G7084_07735).
Thiamine <=> 5-(2-Hydroxyethyl)-4-methylthiazole + 4-Amino-5-hydroxymethyl-2-methylpyrimidine. Thiamine + H2O <=> 4-Amino-5-hydroxymethyl-2-methylpyrimidine + 5-(2-Hydroxyethyl)-4-methylthiazole + H+ (R02133, EC 3.5.99.2). Catalysed by thiaminase (transcriptional activator TenA): G7084_02455.
4-Amino-5-aminomethyl-2-methylpyrimidine <=> 4-Amino-5-hydroxymethyl-2-methylpyrimidine. 4-Amino-5-aminomethyl-2-methylpyrimidine + H2O <=> 4-Amino-5-hydroxymethyl-2-methylpyrimidine + Ammonia (R09993, EC 3.5.99.2). Catalysed by thiaminase (transcriptional activator TenA): G7084_02455.
Thymine <=> Thymidine. Thymidine + Orthophosphate <=> Thymine + 2-Deoxy-D-ribose 1-phosphate (R01570, EC 2.4.2.2). Catalysed by pyrimidine-nucleoside phosphorylase: G7084_07985.
Thymidine <=> dTMP. ATP + Thymidine <=> ADP + dTMP (R01567, EC 2.7.1.21). Catalysed by thymidine kinase: G7084_01945.
Tetrahydrobiopterin <=> 7,8-Dihydrobiopterin. Tetrahydrobiopterin + NADP+ <=> 7,8-Dihydrobiopterin + NADPH + H+ (R11765, EC 1.5.1.3). Catalysed by dihydrofolate reductase: G7084_05600.
Propanoate <=> Propanoyl phosphate. ATP + Propanoate <=> ADP + Propanoyl phosphate (R01353, EC 2.7.2.1). Catalysed by acetate kinase: G7084_04525.
myo-Inositol 4-phosphate <=> myo-Inositol. myo-Inositol 4-phosphate + H2O <=> myo-Inositol + Orthophosphate (R01186, EC 3.1.3.25). Catalysed by myo-inositol-1(or 4)-monophosphatase: G7084_04765.
Putrescine <=> N-Acetylputrescine. Acetyl-CoA + Putrescine <=> CoA + N-Acetylputrescine (R01154, EC 2.3.1.57). Catalysed by diamine N-acetyltransferase: G7084_04115.
3,4-Dihydroxymandelaldehyde <=> 3,4-Dihydroxyphenylethyleneglycol. 3,4-Dihydroxyphenylethyleneglycol + NAD+ <=> 3,4-Dihydroxymandelaldehyde + NADH + H+ (R04880, EC 1.1.1.1). Catalysed by acetaldehyde dehydrogenase / alcohol dehydrogenase: adhE.
Creatinine <=> N-Methylhydantoin. Creatinine + H2O <=> N-Methylhydantoin + Ammonia (R02922, EC 3.5.4.21). Catalysed by cytosine/creatinine deaminase: codA.
3'-Phosphoadenylyl sulfate <=> Adenylyl sulfate. 3'-Phosphoadenylyl sulfate + H2O <=> Adenylyl sulfate + Orthophosphate (R00508, EC 3.1.3.7). Catalysed by bifunctional oligoribonuclease and PAP phosphatase NrnA: G7084_04350.
D-Galactose <=> D-Tagatose (R13545, EC 5.3.1.4). Catalysed by L-arabinose isomerase: araA.
UDP-L-arabinose <=> UDP-L-arabinofuranose (R09009, EC 5.4.99.9). Catalysed by UDP-galactopyranose mutase: glf.
sn-Glycerol 3-phosphate <=> Glycerone phosphate. sn-Glycerol 3-phosphate + NAD+ <=> Glycerone phosphate + NADH + H+ (R00842, EC 1.1.1.94). Catalysed by glycerol-3-phosphate dehydrogenase (NAD(P)+): G7084_06765.
sn-Glycerol 3-phosphate <=> Glycerone phosphate. sn-Glycerol 3-phosphate + NADP+ <=> Glycerone phosphate + NADPH + H+ (R00844, EC 1.1.1.94). Catalysed by glycerol-3-phosphate dehydrogenase (NAD(P)+): G7084_06765.
sn-Glycerol 3-phosphate <=> Glycerol. ATP + Glycerol <=> ADP + sn-Glycerol 3-phosphate (R00847, EC 2.7.1.30). Catalysed by glycerol kinase: glpK (G7084_02250), glpK (G7084_04370), glpK (G7084_05405).
sn-Glycerol 3-phosphate <=> 1-Acyl-sn-glycerol 3-phosphate. Acyl phosphate + sn-Glycerol 3-phosphate <=> 1-Acyl-sn-glycerol 3-phosphate + Orthophosphate (R12241, EC 2.3.1.275). Catalysed by acyl phosphate:glycerol-3-phosphate acyltransferase: plsY (G7084_05990).
1,2-Diacyl-sn-glycerol <=> Phosphatidate. ATP + 1,2-Diacyl-sn-glycerol <=> ADP + Phosphatidate (R02240, EC 2.7.1.107). Catalysed by diacylglycerol kinase (ATP): G7084_06490.
Diglucosyldiacylglycerol <=> Glycerophosphoglycoglycerolipid. Phosphatidylglycerol + Diglucosyldiacylglycerol <=> 1,2-Diacyl-sn-glycerol + Glycerophosphoglycoglycerolipid (R05081, EC 2.7.8.20). Catalysed by lipoteichoic acid synthase: G7084_00775, G7084_02870.
1,2-Diacyl-sn-glycerol <=> 1,2-Diacyl-3-alpha-D-glucosyl-sn-glycerol. UDP-glucose + 1,2-Diacyl-sn-glycerol <=> UDP + 1,2-Diacyl-3-alpha-D-glucosyl-sn-glycerol (R10850, EC 2.4.1.337). Catalysed by 1,2-diacylglycerol 3-alpha-glucosyltransferase: G7084_02850.
alpha-Kojibiosyldiacylglycerol <=> Glycerophosphoglycoglycerolipid. Phosphatidylglycerol + alpha-Kojibiosyldiacylglycerol <=> 1,2-Diacyl-sn-glycerol + Glycerophosphoglycoglycerolipid (R10849, EC 2.7.8.20). Catalysed by lipoteichoic acid synthase: G7084_00775, G7084_02870.
5-Dehydro-4-deoxy-D-glucuronate <=> (4S)-4,6-Dihydroxy-2,5-dioxohexanoate (R04383, EC 5.3.1.17). Catalysed by 4-deoxy-L-threo-5-hexosulose-uronate ketol-isomerase: kduI (G7084_07740).
CDP-diacylglycerol <=> Phosphatidylglycerophosphate. CDP-diacylglycerol + sn-Glycerol 3-phosphate <=> CMP + Phosphatidylglycerophosphate (R01801, EC 2.7.8.5). Catalysed by CDP-diacylglycerol---glycerol-3-phosphate 3-phosphatidyltransferase: pgsA (G7084_06030).
Cardiolipin <=> Phosphatidylglycerol. 2 Phosphatidylglycerol <=> Cardiolipin + Glycerol (R07390, EC 2.7.8.-). Catalysed by cardiolipin synthase A/B: cls (G7084_06050).
D-Glucose 6-phosphate <=> D-Glucose. ATP + D-Glucose <=> ADP + D-Glucose 6-phosphate (R00299, EC 2.7.1.2). Catalysed by glucokinase: G7084_07335.
D-Glucose 6-phosphate <=> D-Fructose 6-phosphate (R00771, EC 5.3.1.9). Catalysed by glucose-6-phosphate isomerase: G7084_06870.
Glutathione disulfide <=> Glutathione. 2 Glutathione + NADP+ <=> Glutathione disulfide + NADPH + H+ (R00115, EC 1.8.1.7). Catalysed by glutathione reductase (NADPH): G7084_04815.
4-Hydroxy-2-oxoglutarate <=> Glyoxylate. 4-Hydroxy-2-oxoglutarate <=> Pyruvate + Glyoxylate (R00470, EC 4.1.3.42). Catalysed by 2-dehydro-3-deoxyphosphogluconate aldolase / (4S)-4-hydroxy-2-oxoglutarate aldolase: eda.
L-Asparagine <=> L-Aspartate. L-Asparagine + H2O <=> L-Aspartate + Ammonia (R00485, EC 3.5.1.1). Catalysed by L-asparaginase: G7084_00555.
ITP <=> IMP. ITP + H2O <=> IMP + Diphosphate (R00720, EC 3.6.1.66). Catalysed by XTP/dITP diphosphohydrolase: G7084_05900.
ITP <=> IDP. ATP + IDP <=> ADP + ITP (R00722, EC 2.7.4.6). Catalysed by nucleoside-diphosphate kinase: ndk.
Ethanol <=> Acetaldehyde. Ethanol + NAD+ <=> Acetaldehyde + NADH + H+ (R00754, EC 1.1.1.1). Catalysed by acetaldehyde dehydrogenase / alcohol dehydrogenase: adhE.
D-Ribose <=> D-Ribose 5-phosphate. ATP + D-Ribose <=> ADP + D-Ribose 5-phosphate (R01051, EC 2.7.1.15). Catalysed by ribokinase: rbsK (G7084_01770).
ADP-ribose <=> D-Ribose 5-phosphate. ADP-ribose + H2O <=> AMP + D-Ribose 5-phosphate (R01054, EC 3.6.1.13, 3.6.1.-). Catalysed by ADP-ribose diphosphatase: G7084_06320.
Butanal <=> Butanoyl-CoA. Butanal + CoA + NAD+ <=> Butanoyl-CoA + NADH + H+ (R01172, EC 1.2.1.10). Catalysed by acetaldehyde dehydrogenase / alcohol dehydrogenase: adhE.
5-Methylcytosine <=> Thymine. 5-Methylcytosine + H2O <=> Thymine + Ammonia (R01411, EC 3.5.4.1). Catalysed by cytosine/creatinine deaminase: codA.
1,4-beta-D-Xylan <=> D-Xylose. D-Xylose + 1,4-beta-D-Xylan <=> 1,4-beta-D-Xylan + H2O (R01433, EC 3.2.1.37). Catalysed by xylan 1,4-beta-xylosidase: G7084_07605.
D-Xylose <=> D-Xylulose (R01432, EC 5.3.1.5). Catalysed by xylose isomerase: xylA.
(S)-Lactaldehyde <=> Methylglyoxal. (S)-Lactaldehyde + NADP+ <=> Methylglyoxal + NADPH + H+ (R02260, EC 1.1.1.283). Catalysed by methylglyoxal/glyoxal reductase: G7084_06175.
Nicotinamide D-ribonucleotide <=> NAD+. ATP + Nicotinamide D-ribonucleotide <=> Diphosphate + NAD+ (R00137, EC 2.7.7.18). Catalysed by nicotinate-nucleotide adenylyltransferase: G7084_06665.
Propane-1-ol <=> Propanal. Propane-1-ol + NAD+ <=> Propanal + NADH + H+ (R02377, EC 1.1.1.202). Catalysed by 1,3-propanediol dehydrogenase: G7084_01820.
Deoxyuridine <=> dUMP. ATP + Deoxyuridine <=> ADP + dUMP (R02099, EC 2.7.1.21). Catalysed by thymidine kinase: G7084_01945.
Deoxyuridine <=> Uracil. Deoxyuridine + Orthophosphate <=> Uracil + 2-Deoxy-D-ribose 1-phosphate (R02484, EC 2.4.2.2). Catalysed by pyrimidine-nucleoside phosphorylase: G7084_07985.
beta-D-Fructose 6-phosphate <=> alpha-D-Glucose 6-phosphate. alpha-D-Glucose 6-phosphate <=> beta-D-Fructose 6-phosphate (R02740, EC 5.3.1.9). Catalysed by glucose-6-phosphate isomerase: G7084_06870.
2-Deoxy-D-ribose 1-phosphate <=> 2-Deoxy-D-ribose 5-phosphate (R02749, EC 5.4.2.7). Catalysed by phosphopentomutase: G7084_07990.
2-Deoxy-D-ribose 5-phosphate <=> D-Glyceraldehyde 3-phosphate. 2-Deoxy-D-ribose 5-phosphate <=> D-Glyceraldehyde 3-phosphate + Acetaldehyde (R01066, EC 4.1.2.4). Catalysed by deoxyribose-phosphate aldolase: deoC (G7084_07995).
2-Deoxy-D-ribose 5-phosphate <=> Deoxyribose. 2-Deoxy-D-ribose 5-phosphate + ADP <=> Deoxyribose + ATP (R02750, EC 2.7.1.15). Catalysed by ribokinase: rbsK.
3-Oxoacyl-[acyl-carrier protein] <=> (3R)-3-Hydroxyacyl-[acyl-carrier protein]. (3R)-3-Hydroxyacyl-[acyl-carrier protein] + NADP+ <=> 3-Oxoacyl-[acyl-carrier protein] + NADPH + H+ (R02767, EC 1.1.1.100). Catalysed by 3-oxoacyl-[acyl-carrier protein] reductase: G7084_07270.
UDP-N-acetylmuramoyl-L-alanine <=> UDP-N-acetylmuramoyl-L-alanyl-D-glutamate. ATP + UDP-N-acetylmuramoyl-L-alanine + D-Glutamate <=> ADP + Orthophosphate + UDP-N-acetylmuramoyl-L-alanyl-D-glutamate (R02783, EC 6.3.2.9). Catalysed by UDP-N-acetylmuramoylalanine--D-glutamate ligase: G7084_03935.
UDP-N-acetylmuramoyl-L-alanyl-gamma-D-glutamyl-L-lysine <=> UDPMurNAc(oyl-L-Ala-D-gamma-Glu-L-Lys-D-Ala-D-Ala). ATP + UDP-N-acetylmuramoyl-L-alanyl-gamma-D-glutamyl-L-lysine + D-Alanyl-D-alanine <=> ADP + Orthophosphate + UDPMurNAc(oyl-L-Ala-D-gamma-Glu-L-Lys-D-Ala-D-Ala) (R04573, EC 6.3.2.10). Catalysed by UDP-N-acetylmuramoyl-tripeptide--D-alanyl-D-alanine ligase: G7084_02490.
UDPMurNAc(oyl-L-Ala-D-gamma-Glu-L-Lys-D-Ala-D-Ala) <=> MurAc(oyl-L-Ala-D-gamma-Glu-L-Lys-D-Ala-D-Ala)-diphospho-undecaprenol. UDPMurNAc(oyl-L-Ala-D-gamma-Glu-L-Lys-D-Ala-D-Ala) + di-trans,poly-cis-Undecaprenyl phosphate <=> UMP + MurAc(oyl-L-Ala-D-gamma-Glu-L-Lys-D-Ala-D-Ala)-diphospho-undecaprenol (R05629, EC 2.7.8.13). Catalysed by phospho-N-acetylmuramoyl-pentapeptide-transferase: G7084_03930.
MurAc(oyl-L-Ala-D-gamma-Glu-L-Lys-D-Ala-D-Ala)-diphospho-undecaprenol <=> Undecaprenyl-diphospho-N-acetylmuramoyl-(N-acetylglucosamine)-L-alanyl-gamma-D-glutamyl-L-lysyl-D-alanyl-D-alanine. MurAc(oyl-L-Ala-D-gamma-Glu-L-Lys-D-Ala-D-Ala)-diphospho-undecaprenol + UDP-N-acetyl-alpha-D-glucosamine <=> Undecaprenyl-diphospho-N-acetylmuramoyl-(N-acetylglucosamine)-L-alanyl-gamma-D-glutamyl-L-lysyl-D-alanyl-D-alanine + UDP (R05662, EC 2.4.1.227). Catalysed by UDP-N-acetylglucosamine--N-acetylmuramyl-(pentapeptide) pyrophosphoryl-undecaprenol N-acetylglucosamine transferase: murG.
Undecaprenyl-diphospho-N-acetylmuramoyl-(N-acetylglucosamine)-L-alanyl-gamma-D-glutamyl-L-lysyl-D-alanyl-D-alanine <=> Undecaprenyl-diphospho-N-acetylmuramoyl-(N-acetylglucosamine)-L-alanyl-D-isoglutaminyl-L-lysyl-D-alanyl-D-alanine. ATP + Undecaprenyl-diphospho-N-acetylmuramoyl-(N-acetylglucosamine)-L-alanyl-gamma-D-glutamyl-L-lysyl-D-alanyl-D-alanine + Ammonia <=> ADP + Orthophosphate + Undecaprenyl-diphospho-N-acetylmuramoyl-(N-acetylglucosamine)-L-alanyl-D-isoglutaminyl-L-lysyl-D-alanyl-D-alanine (R05030, EC 6.3.5.13). Catalysed by lipid II isoglutaminyl synthase (glutamine-hydrolysing): G7084_01940; lipid II isoglutaminyl synthase (glutamine-hydrolysing): G7084_01935.
Undecaprenyl-diphospho-N-acetylmuramoyl-(N-acetylglucosamine)-L-alanyl-gamma-D-glutamyl-L-lysyl-D-alanyl-D-alanine <=> Undecaprenyl-diphospho-N-acetylmuramoyl-(N-acetylglucosamine)-L-alanyl-gamma-D-glutamyl-L-lysyl-(L-alanyl)-D-alanyl-D-alanine. L-Alanyl-tRNA + Undecaprenyl-diphospho-N-acetylmuramoyl-(N-acetylglucosamine)-L-alanyl-gamma-D-glutamyl-L-lysyl-D-alanyl-D-alanine <=> tRNA(Ala) + Undecaprenyl-diphospho-N-acetylmuramoyl-(N-acetylglucosamine)-L-alanyl-gamma-D-glutamyl-L-lysyl-(L-alanyl)-D-alanyl-D-alanine (R08779, EC 2.3.2.10). Catalysed by serine/alanine adding enzyme: G7084_02380.
Undecaprenyl-diphospho-N-acetylmuramoyl-(N-acetylglucosamine)-L-alanyl-gamma-D-glutamyl-L-lysyl-(L-alanyl)-D-alanyl-D-alanine <=> Undecaprenyl-diphospho-N-acetylmuramoyl-(N-acetylglucosamine)-L-alanyl-gamma-D-glutamyl-L-lysyl-(L-alanyl-L-alanyl)-D-alanyl-D-alanine. L-Alanyl-tRNA + Undecaprenyl-diphospho-N-acetylmuramoyl-(N-acetylglucosamine)-L-alanyl-gamma-D-glutamyl-L-lysyl-(L-alanyl)-D-alanyl-D-alanine <=> tRNA(Ala) + Undecaprenyl-diphospho-N-acetylmuramoyl-(N-acetylglucosamine)-L-alanyl-gamma-D-glutamyl-L-lysyl-(L-alanyl-L-alanyl)-D-alanyl-D-alanine (R08780, EC 2.3.2.-). Catalysed by alanine adding enzyme: G7084_03075.
XTP <=> Xanthosine 5'-phosphate. XTP + H2O <=> Xanthosine 5'-phosphate + Diphosphate (R02720, EC 3.6.1.66). Catalysed by XTP/dITP diphosphohydrolase: G7084_05900.
Pantetheine <=> Pantetheine 4'-phosphate. ATP + Pantetheine <=> ADP + Pantetheine 4'-phosphate (R02971, EC 2.7.1.33). Catalysed by type I pantothenate kinase: G7084_03000.
UDP-N-acetylmuramoyl-L-alanine <=> UDP-N-acetylmuramate. ATP + UDP-N-acetylmuramate + L-Alanine <=> ADP + Orthophosphate + UDP-N-acetylmuramoyl-L-alanine (R03193, EC 6.3.2.8). Catalysed by UDP-N-acetylmuramate--alanine ligase: G7084_05290.
2',3'-Cyclic AMP <=> 3'-AMP. 2',3'-Cyclic AMP + H2O <=> 3'-AMP (R03537, EC 3.1.4.16). Catalysed by 2',3'-cyclic-nucleotide 2'-phosphodiesterase / 3'-nucleotidase: G7084_02460.
3'-AMP <=> Adenosine. 3'-AMP + H2O <=> Adenosine + Orthophosphate (R01562, EC 3.1.3.6). Catalysed by 2',3'-cyclic-nucleotide 2'-phosphodiesterase / 3'-nucleotidase: G7084_02460.
2',3'-Cyclic UMP <=> 3'-UMP. 2',3'-Cyclic UMP + H2O <=> 3'-UMP (R03538, EC 3.1.4.16). Catalysed by 2',3'-cyclic-nucleotide 2'-phosphodiesterase / 3'-nucleotidase: G7084_02460.
3'-UMP <=> Uridine. 3'-UMP + H2O <=> Uridine + Orthophosphate (R01877, EC 3.1.3.6). Catalysed by 2',3'-cyclic-nucleotide 2'-phosphodiesterase / 3'-nucleotidase: G7084_02460.
Carbamate <=> Carbamoyl phosphate. ATP + Carbamate <=> ADP + Carbamoyl phosphate (R01395, EC 2.7.2.2, 6.3.5.5). Catalysed by carbamate kinase: arcC; carbamoyl-phosphate synthase large subunit: G7084_05660; carbamoyl-phosphate synthase small subunit: G7084_05665.
Phylloquinone <=> Phylloquinol. Phylloquinone + NADH + H+ <=> Phylloquinol + NAD+ (R03816, EC 1.6.5.2). Catalysed by NAD(P)H dehydrogenase (quinone): G7084_02690.
Glutaminyl-tRNA <=> L-Glutamyl-tRNA(Gln). Glutaminyl-tRNA + L-Glutamate + Orthophosphate + ADP <=> L-Glutamyl-tRNA(Gln) + L-Glutamine + ATP + H2O (R03905, EC 6.3.5.7). Catalysed by aspartyl-tRNA(Asn)/glutamyl-tRNA(Gln) amidotransferase subunit A: gatA (G7084_06500); aspartyl-tRNA(Asn)/glutamyl-tRNA(Gln) amidotransferase subunit B: gatB (G7084_06495); aspartyl-tRNA(Asn)/glutamyl-tRNA(Gln) amidotransferase subunit C: gatC (G7084_06505).
L-Glutamyl-tRNA(Gln) <=> L-Glutamate. ATP + L-Glutamate + tRNA(Gln) <=> AMP + Diphosphate + L-Glutamyl-tRNA(Gln) (R03651, EC 6.1.1.24). Catalysed by nondiscriminating glutamyl-tRNA synthetase: G7084_07380.
2',3'-Cyclic CMP <=> 3'-CMP. 2',3'-Cyclic CMP + H2O <=> 3'-CMP (R03929, EC 3.1.4.16). Catalysed by 2',3'-cyclic-nucleotide 2'-phosphodiesterase / 3'-nucleotidase: G7084_02460.
3'-CMP <=> Cytidine. 3'-CMP + H2O <=> Cytidine + Orthophosphate (R02370, EC 3.1.3.6). Catalysed by 2',3'-cyclic-nucleotide 2'-phosphodiesterase / 3'-nucleotidase: G7084_02460.
L-Selenomethionine <=> Selenomethionyl-tRNA(Met). ATP + L-Selenomethionine + tRNA(Met) <=> AMP + Diphosphate + Selenomethionyl-tRNA(Met) (R04773, EC 6.1.1.10). Catalysed by methionyl-tRNA synthetase: metG (G7084_00735).
2',3'-Cyclic GMP <=> Guanosine 3'-phosphate. 2',3'-Cyclic GMP + H2O <=> Guanosine 3'-phosphate (R05135, EC 3.1.4.16). Catalysed by 2',3'-cyclic-nucleotide 2'-phosphodiesterase / 3'-nucleotidase: G7084_02460.
Guanosine 3'-phosphate <=> Guanosine. Guanosine 3'-phosphate + H2O <=> Guanosine + Orthophosphate (R02148, EC 3.1.3.6). Catalysed by 2',3'-cyclic-nucleotide 2'-phosphodiesterase / 3'-nucleotidase: G7084_02460.
trans-3-Chloroallyl aldehyde <=> trans-3-Chloro-2-propene-1-ol. trans-3-Chloro-2-propene-1-ol + NAD+ <=> trans-3-Chloroallyl aldehyde + NADH + H+ (R05233, EC 1.1.1.1). Catalysed by acetaldehyde dehydrogenase / alcohol dehydrogenase: adhE.
cis-3-Chloroallyl aldehyde <=> cis-3-Chloro-2-propene-1-ol. cis-3-Chloro-2-propene-1-ol + NAD+ <=> cis-3-Chloroallyl aldehyde + NADH + H+ (R05234, EC 1.1.1.1). Catalysed by acetaldehyde dehydrogenase / alcohol dehydrogenase: adhE.
(R)-Lipoate <=> Lipoyl-AMP. ATP + (R)-Lipoate <=> Diphosphate + Lipoyl-AMP (R07770, EC 6.3.1.20). Catalysed by lipoate---protein ligase: G7084_05510.
(S)-2-Aminobutanoate <=> gamma-L-Glutamyl-L-2-aminobutyrate. ATP + L-Glutamate + (S)-2-Aminobutanoate <=> ADP + Orthophosphate + gamma-L-Glutamyl-L-2-aminobutyrate (R10993, EC 6.3.2.2). Catalysed by glutamate---cysteine ligase: G7084_02700.
(R)-Lipoate <=> Enzyme N6-(lipoyl)lysine. ATP + (R)-Lipoate + [Lipoyl-carrier protein]-L-lysine <=> Protein N6-(lipoyl)lysine + AMP + Diphosphate (R11143, EC 6.3.1.20). Catalysed by lipoate---protein ligase: G7084_05510.
Acyl-[acyl-carrier protein] <=> Acyl phosphate. Acyl-[acyl-carrier protein] + Orthophosphate <=> Acyl phosphate + Acyl-carrier protein (R12240, EC 2.3.1.274). Catalysed by phosphate acyltransferase: plsX (G7084_04630).
(R)-Lipoate <=> Lipoylprotein. ATP + (R)-Lipoate + Glycine cleavage system H <=> Lipoylprotein + AMP + Diphosphate (R12433, EC 6.3.1.20). Catalysed by lipoate---protein ligase: G7084_05510.
Dihydrolipoate <=> Dihydrolipoyl-AMP. ATP + Dihydrolipoate <=> Dihydrolipoyl-AMP + Diphosphate (R12434). Catalysed by lipoate---protein ligase: G7084_05510.

## Other genes on the map
atpB (G7084_01975): F0F1 ATP synthase subunit A [K02108]
atpF (G7084_01985): F0F1 ATP synthase subunit B [K02109]
atpE (G7084_01980): F0F1 ATP synthase subunit C [K02110]
G7084_01995: F0F1 ATP synthase subunit alpha [K02111; EC 7.1.2.2, 7.2.2.1]
G7084_01990: F0F1 ATP synthase subunit delta [K02113]
G7084_02010: F0F1 ATP synthase subunit epsilon [K02114]
G7084_02000: F0F1 ATP synthase subunit gamma [K02115]
G7084_03735: glucosamine-6-phosphate deaminase [K02564; EC 3.5.99.6]
G7084_05780: carboxypeptidase [K05366; EC 2.4.99.28, 3.4.16.4]
G7084_01875: D-alanyl-D-alanine carboxypeptidase [K07258; EC 3.4.16.4]
G7084_04745: M15 family metallopeptidase [K07260; EC 3.4.17.14]
G7084_03925: penicillin-binding protein [K08724]
G7084_03555: PBP1A family penicillin-binding protein [K12555; EC 2.4.99.28, 3.4.16.4]
G7084_06970: penicillin-binding protein [K18149]
G7084_07350: penicillin-binding protein 2 [K21465]

This pathway is Metabolic pathways - Weissella coleopterorum.
KEGG pathway wco01100

## Modules complete in this genome
C10-C20 isoprenoid biosynthesis, bacteria (M00364)
Adenine ribonucleotide biosynthesis, IMP => ADP,ATP (M00049)
Pyrimidine ribonucleotide biosynthesis, UMP => UDP/UTP,CDP/CTP (M00052)
Deoxyribonucleotide biosynthesis, ADP/GDP/CDP/UDP => dATP/dGTP/dCTP/dUTP (M00053)
Glucuronate degradation, glucuronate => pyruvate + glyceraldehyde-3P (M00061)
Glycolysis, core module involving three-carbon compounds (M00002)
PRPP biosynthesis, ribose-5P => PRPP (M00005)
Pentose phosphate pathway, oxidative phase, glucose-6P => ribulose-5P (M00006)
Coenzyme A biosynthesis, pantothenate => CoA (M00120)
UDP-Glc biosynthesis, Glc => UDP-Glc (M00549)
Phosphate acetyltransferase-acetate kinase pathway, acetyl-CoA => acetate (M00579)
Pyrimidine deoxyribonucleotide biosynthesis, UDP => dTTP (M00938)
UDP-GlcNAc biosynthesis, prokaryotes, Fru-6P => UDP-GlcNAc (M00909)
UDP-MurNAc biosynthesis, Fru-6P => UDP-MurNAc (M00995)
UDP-Galf biosynthesis, UDP-Glc => UDP-Galf (M01004)

## Related pathways
Glycolysis / Gluconeogenesis; Citrate cycle (TCA cycle); Pentose phosphate pathway; Pentose and glucuronate interconversions; Fructose and mannose metabolism; Galactose metabolism; Fatty acid biosynthesis; Fatty acid degradation; Ubiquinone and other terpenoid-quinone biosynthesis; Oxidative phosphorylation; Arginine biosynthesis; Purine metabolism; Pyrimidine metabolism; Alanine, aspartate and glutamate metabolism; Glycine, serine and threonine metabolism; Cysteine and methionine metabolism; Valine, leucine and isoleucine degradation; Lysine biosynthesis; Lysine degradation; Arginine and proline metabolism; Benzoate degradation; Tryptophan metabolism; Taurine and hypotaurine metabolism; Selenocompound metabolism; Cyanoamino acid metabolism; D-Amino acid metabolism; Glutathione metabolism; Starch and sucrose metabolism; Amino sugar and nucleotide sugar metabolism; Streptomycin biosynthesis; O-Antigen nucleotide sugar biosynthesis; Peptidoglycan biosynthesis; Teichoic acid biosynthesis; Glycerolipid metabolism; Inositol phosphate metabolism; Glycerophospholipid metabolism; Pyruvate metabolism; Chloroalkane and chloroalkene degradation; Naphthalene degradation; Glyoxylate and dicarboxylate metabolism; Propanoate metabolism; Butanoate metabolism; One carbon pool by folate; Methane metabolism; Carbon fixation by Calvin cycle; Other carbon fixation pathways; Thiamine metabolism; Riboflavin metabolism; Vitamin B6 metabolism; Nicotinate and nicotinamide metabolism; Pantothenate and CoA biosynthesis; Biotin metabolism; Lipoic acid metabolism; Folate biosynthesis; Terpenoid backbone biosynthesis; Nitrogen metabolism
